EMBL GEMs Eubacterium oxidoreducens DSM 3217: genome-scale metabolic model of Eubacterium oxidoreducens DSM 3217
Built automatically with CarveMe from the RefSeq genome (Machado et al. 2018, PMID 30192979).

The model has 1163 reactions, 910 metabolites and 524 genes. Metabolites by compartment: cytosol 692, extracellular space 121, periplasm 97.
The model file names no subsystems; reactions are grouped by the subsystem or pathway that their identifiers have in BiGG, VMH, KEGG or MetaCyc, so a group may be only a fragment of its pathway.

Subsystems (reactions, genes):
- Exchange and demand reactions: 122, 0
- Cofactor and Prosthetic Group Biosynthesis: 103, 81
- Cell Envelope Biosynthesis: 95, 36
- Nucleotide Salvage Pathway: 76, 43
- Transport, Inner Membrane: 67, 27
- Glycerophospholipid metabolism: 66, 9
- Alternate Carbon Metabolism: 65, 55
- Transport: 47, 44
- Membrane Lipid Metabolism: 46, 14
- Transport, Outer Membrane Porin: 41, 1
- Inorganic Ion Transport and Metabolism: 28, 16
- Arginine and proline metabolism: 24, 17
- Transport, extracellular: 24, 12
- Purine and Pyrimidine Biosynthesis: 22, 23
- Tyrosine, Tryptophan, and Phenylalanine Metabolism: 22, 27
- Reactions with no subsystem: 19, 22
- Glycolysis / Gluconeogenesis: 17, 19
- Valine, leucine, and isoleucine metabolism: 15, 10
- Methionine Metabolism: 15, 16
- Threonine and Lysine Metabolism: 12, 12
- Cysteine Metabolism: 11, 14
- Pentose phosphate pathway: 11, 10
- Transport, Outer Membrane: 10, 1
- Histidine metabolism: 10, 9
- Folate Metabolism: 10, 8
- Lipopolysaccharide Biosynthesis / Recycling: 10, 2
- Citric Acid Cycle: 9, 9
- Pyruvate metabolism: 7, 9
- Glycine and Serine Metabolism: 7, 6
- Amino acids and related molecules: 7, 4
- Energy Metabolism: 7, 8
- 4 hydroxyphenylacetate catabolism: 6, 1
- PHAs Metabolism: 6, 1
- Nitrogen metabolism: 6, 3
- Vitamins and Cofactor Biosynthesis: 5, 6
- Alanine and Aspartate Metabolism: 5, 6
- Amino Acid Metabolism: 5, 2
- Nucleotides: 4, 3
- Fatty Acid Metabolism: 4, 0
- Galactose metabolism: 4, 3
- Anaplerotic Reactions: 4, 4
- Fatty Acid Degradation: 3, 2
- Lysine biosynthesis: 3, 2
- Methylglyoxal Metabolism: 3, 4
- Aromatic Compound degradation: 3, 1
- Oxidative Phosphorylation: 3, 2
- Other Amino Acid Metabolism: 3, 2
- Pyrimidine metabolism: 3, 3
- Pyrimidine catabolism: 3, 2
- Glutamate metabolism: 3, 5
- Lipids: 2, 1
- Nucleotide Metabolism: 2, 2
- 1 2 Propanediol Catabolism: 2, 3
- Tryptophan metabolism: 2, 1
- Purine metabolism: 2, 0
- Butanoate metabolism: 2, 1
- Folate biosynthesis: 2, 2
- Riboflavin metabolism: 2, 2
- Polyprenyl Metabolism: 2, 1
- Glutathione metabolism: 2, 3
- NAD Metabolism: 2, 2
- Biomass and maintenance functions: 2, 3
- Central Metabolism: 2, 2
- Sulfur metabolism: 2, 0
- Glycine, serine, alanine, and threonine metabolism: 2, 1
- Tyrosine metabolism: 1, 0
- Aminosugars metabolism: 1, 0
- Thiamine metabolism: 1, 0
- Glycerolipid metabolism: 1, 1
- Ubiquinone Biosynthesis: 1, 0
- Starch metabolism: 1, 1
- Phenylalanine, tyrosine and tryptophan biosynthesis: 1, 2
- Alternate Carbon and Nitrogen source, Amines and Polyamines Metabolism: 1, 0
- Wood Ljungadhl Pathway: 1, 1
- Membrane Metabolism: 1, 0
- Putative Transporters: 1, 0
- Glycogen Metabolism: 1, 1
- Glyoxylate and dicarboxylate metabolism: 1, 1
- Calvin cycle/Pentose phosphate pathway: 1, 0
- Nitrite metabolism: 1, 1
- Channel-type facilitator: 1, 4
- Murein Recycling: 1, 1
- Starch and sucrose metabolism: 1, 2
- Nicotinate and nicotinamide metabolism: 1, 1
- Nitrate Reduction Pathway: 1, 0
- Photorespiration/Glyoxylate Degredation: 1, 1
- TCA cycle: 1, 1
- Nucleotides and nucleic acids: 1, 1
- Pyridoxine Metabolism: 1, 0
- Raffinose Metabolism: 1, 1
- Pentose and glucuronate interconversions: 1, 0
- Fructose and mannose metabolism: 1, 1
- Secondary transporters: 1, 0
- Glycogen and sucrose metabolism: 1, 0
- Oxidoreduction of electron transfer metabolites: 1, 0
- FUM transport: 1, 0
- Lipopolysaccharide biosynthesis: 1, 1

Biomass reaction Biomass reaction: 0.000215957 10-Formyltetrahydrofolate + 0.497466 L-Alanine + 0.000215957 S-Adenosyl-L-methionine + 0.286451 L-Arginine + 0.233442 L-Asparagine + 0.233442 L-Aspartate + 52.4155 ATP + 0.00504062 Calcium + 0.00504062 Chloride + 0.000557809 Coenzyme A + 9.68419e-05 Co2+ + 0.129292 CTP + 0.000686609 Cu2+ + 0.0886878 L-Cysteine + 0.0253397 DATP + 0.0261638 DCTP + 0.0261638 DGTP + 0.0253397 DTTP + 0.000215957 Flavin adenine dinucleotide oxidized + 0.00650293 Fe2+ + 0.00756142 Fe3+ + 0.254849 L-Glutamine + 0.254849 L-Glutamate + 0.59329 Glycine + 0.208303 GTP + 47.0666 H2O + 0.0917461 L-Histidine + 0.281354 L-Isoleucine + 0.189029 Potassium + 0.436303 L-Leucine + 0.332324 L-Lysine + 0.148832 L-Methionine + 0.00840103 Magnesium + 0.000215957 5,10-Methylenetetrahydrofolate + 0.000669178 Mn2+ + 9.68419e-05 Menaquinol 8 + 0.00177318 Nicotinamide adenine dinucleotide + 0.000432883 Nicotinamide adenine dinucleotide phosphate + 0.179414 L-Phenylalanine + 0.214074 L-Proline + 0.000215957 Pyridoxal 5'-phosphate + 0.000215957 Riboflavin + 0.208977 L-Serine + 0.004201 Sulfate + 0.000215957 5,6,7,8-Tetrahydrofolate + 0.000215957 Thiamine diphosphate + 0.245675 L-Threonine + 0.0550478 L-Tryptophan + 0.133541 L-Tyrosine + 0.0968419 Undecaprenyl-diphospho-N-acetylmuramoyl-(N-acetylglucosamine)-L-ala-D-glu-meso-2,6-diaminopimeloyl-D-ala-D-ala + 0.139553 UTP + 0.409798 L-Valine + 0.000330231 Zinc => 52.2462 ADP + 52.2462 H+ + 52.242 Phosphate + 0.749462 Diphosphate